One subsystem of CP053697 (sDiegoMart/coralme), a genome-scale metabolic model of an organism or community that the file does not name: 9 reactions and 3 genes.
The model file names no subsystems; reactions are grouped by the subsystem or pathway that their identifiers have in BiGG, VMH, KEGG or MetaCyc, so a group may be only a fragment of its pathway.

- 7-aminomethyl-7-deazaguanine + TRNA(Asp) → Guanine + TRNA Asp preQ1 modified in the cytosol. TRNA guanosine34 transglycosylase  trnaasp (EC 2.4.2.29), encoded by G_PA14_14600.
- S-Adenosyl-L-methionine + TRNA Asp preQ1 modified → 2 H+ + Adenine + L-Methionine + Trnaasp epoxyqueuosine34 in the cytosol. S adenosylmethioninetRNA ribosyltransferase isomerase  trnaasp (EC 2.4.99.17), encoded by G_PA14_14590.
- H+ + NADH + Trnaasp epoxyqueuosine34 → H2O + NAD+ + TRNA asp queuosine34 in the cytosol. Epoxyqueuosine reductase  trnaasp (EC 1.17.99.6), encoded by G_PA14_65400.
- TRNA(Tyr) + 7-aminomethyl-7-deazaguanine → Guanine + TRNA Tyr preQ1 modified in the cytosol. TRNA guanosine34 transglycosylase  trnatyr (EC 2.4.2.29), encoded by G_PA14_14600.
- S-Adenosyl-L-methionine + TRNA Tyr preQ1 modified → 2 H+ + Adenine + L-Methionine + Trnatyr epoxyqueuosine34 in the cytosol. S adenosylmethioninetRNA ribosyltransferase isomerase  trnatyr (EC 2.4.99.17), encoded by G_PA14_14590.
- H+ + NADH + Trnatyr epoxyqueuosine34 → H2O + NAD+ + TRNA tyr queuosine34 in the cytosol. Epoxyqueuosine reductase  trnatyr (EC 1.17.99.6), encoded by G_PA14_65400.
- TRNA(His) + 7-aminomethyl-7-deazaguanine → Guanine + L Histidyl tRNA His preQ1 modified in the cytosol. TRNA guanosine34 transglycosylase  trnahis (EC 2.4.2.29), encoded by G_PA14_14600.
- S-Adenosyl-L-methionine + L Histidyl tRNA His preQ1 modified → 2 H+ + Adenine + L-Methionine + L Histidyl tRNA His epoxyqueuosine34 in the cytosol. S adenosylmethioninetRNA ribosyltransferase isomerase  trnahis (EC 2.4.99.17), encoded by G_PA14_14590.
- H+ + NADH + L Histidyl tRNA His epoxyqueuosine34 → H2O + NAD+ + L Histidyl tRNA His queuosine34 in the cytosol. Epoxyqueuosine reductase  trnahis (EC 1.17.99.6), encoded by G_PA14_65400.

Genes: G_PA14_14600, G_PA14_14590, G_PA14_65400

Subsystem: Cofactor and Prosthetic Group Biosynthesis, Queuosine biosynthesis